One subsystem of tarmodelcandida only guolv (hongzhonglu/AlphaGEM), a genome-scale metabolic model of an organism or community that the file does not name: 10 reactions and 11 genes.

reaction | equation | compartment | EC | gene rule | PMID
phosphoglucosamine mutase | alpha-D-glucosamine 1-phosphate ⇌ alpha-D-glucosamine 6-phosphate | cytosol | 5.4.2.3 | Q5AKW4 | 8174553
glucosamine-6-phosphate deaminase | alpha-D-glucosamine 6-phosphate + H2O → ammonium + D-fructose 6-phosphate | cytosol | - | - | 369615
N-acetylglucosamine-6-phosphate synthase | acetyl-CoA + alpha-D-glucosamine 6-phosphate → CoA + H+ + N-acetyl-D-glucosamine 6-phosphate | cytosol | 2.3.1.4 | Q5AHF9 | 9867860
phosphoacetylglucosamine mutase | N-acetyl-D-glucosamine 6-phosphate ⇌ N-acetyl-alpha-D-glucosamine 1-phosphate | cytosol | 5.4.2.3 | Q5AKW4 | 8174553
UDP-N-acetylglucosamine diphosphorylase | H+ + N-acetyl-alpha-D-glucosamine 1-phosphate + UTP ⇌ diphosphate + UDP-N-acetyl-alpha-D-glucosamine | cytosol | 2.7.7.23 | A0A1D8PNG6 | 16408321
chitin synthase | UDP-N-acetyl-alpha-D-glucosamine → chitin + H+ + UDP | cytosol | 2.4.1.16 | A0A1D8PFK5 or Q5A594 or A0A1D8PJ29 | 16408321
chitin deacetylase | chitin [cytosol] + H2O [cytosol] → acetate [cytosol] + chitosan [ce] + H+ [cytosol] | several | 3.5.1.41 | A0A1D8PRN6 | -
[1,4-(N-Acetyl-beta-D-glucosaminyl)]n glycanohydrolase | chitin + H2O ⇌ N-Acetyl-D-glucosamine | cytosol | 3.2.1.14 | Q5AM60 | -
NADH:ferricytochrome-b5 oxidoreductase | NADH + 2 Ferricytochrome b5 ⇌ H+ + 2 Ferrocytochrome b5 | erm | 1.6.2.2 | Q59P03 or A0A1D8PTX6 | -
NADH-cytochrome b5 reductase 1 (EC 1.6.2.2) (Microsomal cytochrome b reductase) (P35) | NADH + 2 Ferricytochrome b5 ⇌ H+ + NAD + 2 Ferrocytochrome b5 | mitochondrion | 1.6.2.2 | Q59P03 or Q59M70 or A0A1D8PTX6 | -

Subsystem: Amino sugar and nucleotide sugar metabolism